SRR9222356.asm1 (Gibbons-Lab/2021_microbiome_course_data): Nucleotides and nucleic acids
Organism: an organism or community that the file does not name
13 reactions and 8 genes.
The model file names no subsystems; reactions are grouped by the subsystem or pathway that their identifiers have in BiGG, VMH, KEGG or MetaCyc, so a group may be only a fragment of its pathway.

1. 3  nucleotidase  3  UMP, EC 3.1.3.6
   3 UMP + H2O <-> Phosphate + Uridine  (cytosol)
   Genes: k79_5_137

2. 3  nucleotidase  3  cMP, EC 3.1.3.6
   3 CMP + H2O <-> Cytidine + Phosphate  (cytosol)
   Genes: k79_5_137

3. 3  nucleotidase  guanosine 3  phosphate, EC 3.1.3.6
   Guanosine 3 phosphate + H2O <-> Guanosine + Phosphate  (cytosol)
   Genes: k79_5_137

4. Deoxycytidine kinase, EC 2.7.1.145, 2.7.1.213, 2.7.1.74
   ATP + Deoxycytidine -> ADP + DCMP + H+  (cytosol)
   Genes: k79_63_15 or k79_6_5

5. Deoxyinosine kinase
   ATP + Deoxyinosine -> ADP + DIMP C10H12N4O7P + H+  (cytosol)
   Genes: k79_119_161 or k79_6_6

6. NAD kinase  GTP, EC 2.7.1.23
   GTP + NAD+ -> GDP + H+ + NADP+  (cytosol)
   Genes: k79_76_69

7. NAD kinase  dATP, EC 2.7.1.23
   DATP + NAD+ -> DADP + H+ + NADP+  (cytosol)
   Genes: k79_76_69

8. NAD kinase  dGTP, EC 2.7.1.23
   DGTP + NAD+ -> DGDP + H+ + NADP+  (cytosol)
   Genes: k79_76_69

9. NAD kinase  dCTP, EC 2.7.1.23
   DCTP + NAD+ -> DCDP + H+ + NADP+  (cytosol)
   Genes: k79_76_69

10. NAD kinase  dTTP, EC 2.7.1.23
   DTTP + NAD+ -> DTDP + H+ + NADP+  (cytosol)
   Genes: k79_76_69

11. Phosphoribosylformylglycinamidine synthase, EC 6.3.5.3
   ATP + N2-Formyl-N1-(5-phospho-D-ribosyl)glycinamide + L-Glutamine + H2O -> ADP + 2-(Formamido)-N1-(5-phospho-D-ribosyl)acetamidine + L-Glutamate + 2 H+ + Phosphate  (cytosol)
   Genes: k79_58_67

12. Phosphoribosylaminoimidazole synthetase, EC 6.3.3.1
   ATP + 2-(Formamido)-N1-(5-phospho-D-ribosyl)acetamidine -> ADP + 5-amino-1-(5-phospho-D-ribosyl)imidazole + H+ + Phosphate  (cytosol)
   Genes: k79_58_70

13. Uricase, EC 1.7.3.3
   2 H2O + O2 + Urate -> Allantoin + CO2 + Hydrogen peroxide  (cytosol)

Genes: k79_5_137, k79_63_15, k79_6_5, k79_119_161, k79_6_6, k79_76_69, k79_58_70, k79_58_67